Nitrogen cycle - Brachybacterium sp. SGAir0954
KEGG pathway brr01310
Organism: Brachybacterium sp. SGAir0954 (Prokaryotes > Bacteria > Actinomycetota > Brachybacterium)
Genes are placed on KEGG's reference pathway by orthology. The organism may not use every step.
Class: Pathway map

[Assimilatory nitrate reduction, nitrate => ammonia (module M00531, partly present)]
1. Nitrate => Nitrite. Nitrite + Acceptor + H2O <=> Nitrate + Reduced acceptor (R00798, EC 1.7.99.-). Catalysed by assimilatory nitrate reductase electron transfer subunit: C1N80_13985; assimilatory nitrate reductase catalytic subunit: C1N80_13990.
2. Nitrite => Ammonia. Ammonia + 3 NAD+ + 2 H2O <=> Nitrite + 3 NADH + 3 H+ (R00787, EC 1.7.1.15). Catalysed by nitrite reductase (NADH) large subunit: C1N80_09490, C1N80_10090; nitrite reductase (NADH) small subunit: C1N80_09485, nirD (C1N80_10095).
